A KEGG organism pathway
Organism: Hyphomicrobium denitrificans 1NES1 (Prokaryotes > Bacteria > Alphaproteobacteria > Hyphomicrobium)
The steps and any description are KEGG's general ones. This genome's genes are matched to them by orthology.
Only part of this genome's gene assignments is listed here.

Reactions:
UDP-N-acetyl-alpha-D-glucosamine => UDP-N-acetyl-3-(1-carboxyvinyl)-D-glucosamine. Phosphoenolpyruvate + UDP-N-acetyl-alpha-D-glucosamine <=> UDP-N-acetyl-3-(1-carboxyvinyl)-D-glucosamine + Orthophosphate (R00660, EC 2.5.1.7). Catalysed by UDP-N-acetylglucosamine 1-carboxyvinyltransferase: HYPDE_37233.
UDP-N-acetyl-3-(1-carboxyvinyl)-D-glucosamine => UDP-N-acetylmuramate. UDP-N-acetylmuramate + NAD+ <=> UDP-N-acetyl-3-(1-carboxyvinyl)-D-glucosamine + NADH + H+ (R03191, EC 1.3.1.98). Catalysed by UDP-N-acetylmuramate dehydrogenase: murB (HYPDE_23758).
UDP-N-acetylmuramate => UDP-N-acetylmuramoyl-L-alanine. ATP + UDP-N-acetylmuramate + L-Alanine <=> ADP + Orthophosphate + UDP-N-acetylmuramoyl-L-alanine (R03193, EC 6.3.2.8). Catalysed by UDP-N-acetylmuramate--alanine ligase: murC (HYPDE_23753).
UDP-N-acetylmuramoyl-L-alanine => UDP-N-acetylmuramoyl-L-alanyl-D-glutamate. ATP + UDP-N-acetylmuramoyl-L-alanine + D-Glutamate <=> ADP + Orthophosphate + UDP-N-acetylmuramoyl-L-alanyl-D-glutamate (R02783, EC 6.3.2.9). Catalysed by UDP-N-acetylmuramoylalanine--D-glutamate ligase: murD (HYPDE_23738).
UDP-N-acetylmuramoyl-L-alanyl-gamma-D-glutamyl-L-lysine + D-Alanyl-D-alanine => UDPMurNAc(oyl-L-Ala-D-gamma-Glu-L-Lys-D-Ala-D-Ala). ATP + UDP-N-acetylmuramoyl-L-alanyl-gamma-D-glutamyl-L-lysine + D-Alanyl-D-alanine <=> ADP + Orthophosphate + UDPMurNAc(oyl-L-Ala-D-gamma-Glu-L-Lys-D-Ala-D-Ala) (R04573, EC 6.3.2.10). Catalysed by UDP-N-acetylmuramoyl-tripeptide--D-alanyl-D-alanine ligase: HYPDE_23728, HYPDE_32453.
UDPMurNAc(oyl-L-Ala-D-gamma-Glu-L-Lys-D-Ala-D-Ala) + di-trans,poly-cis-Undecaprenyl phosphate => MurAc(oyl-L-Ala-D-gamma-Glu-L-Lys-D-Ala-D-Ala)-diphospho-undecaprenol. UDPMurNAc(oyl-L-Ala-D-gamma-Glu-L-Lys-D-Ala-D-Ala) + di-trans,poly-cis-Undecaprenyl phosphate <=> UMP + MurAc(oyl-L-Ala-D-gamma-Glu-L-Lys-D-Ala-D-Ala)-diphospho-undecaprenol (R05629, EC 2.7.8.13). Catalysed by phospho-N-acetylmuramoyl-pentapeptide-transferase: mraY (HYPDE_23733).
MurAc(oyl-L-Ala-D-gamma-Glu-L-Lys-D-Ala-D-Ala)-diphospho-undecaprenol => Undecaprenyl-diphospho-N-acetylmuramoyl-(N-acetylglucosamine)-L-alanyl-gamma-D-glutamyl-L-lysyl-D-alanyl-D-alanine. MurAc(oyl-L-Ala-D-gamma-Glu-L-Lys-D-Ala-D-Ala)-diphospho-undecaprenol + UDP-N-acetyl-alpha-D-glucosamine <=> Undecaprenyl-diphospho-N-acetylmuramoyl-(N-acetylglucosamine)-L-alanyl-gamma-D-glutamyl-L-lysyl-D-alanyl-D-alanine + UDP (R05662, EC 2.4.1.227). Catalysed by UDP-N-acetylglucosamine--N-acetylmuramyl-(pentapeptide) pyrophosphoryl-undecaprenol N-acetylglucosamine transferase: murG (HYPDE_23748).
UDP-N-acetylmuramoyl-L-alanyl-D-glutamate => UDP-N-acetylmuramoyl-L-alanyl-gamma-D-glutamyl-meso-2,6-diaminopimelate. ATP + UDP-N-acetylmuramoyl-L-alanyl-D-glutamate + meso-2,6-Diaminoheptanedioate <=> ADP + Orthophosphate + UDP-N-acetylmuramoyl-L-alanyl-gamma-D-glutamyl-meso-2,6-diaminopimelate (R02788, EC 6.3.2.13). Catalysed by UDP-N-acetylmuramoyl-L-alanyl-D-glutamate--2,6-diaminopimelate ligase: HYPDE_23723.
UDP-N-acetylmuramoyl-L-alanyl-gamma-D-glutamyl-meso-2,6-diaminopimelate + D-Alanyl-D-alanine => UDP-N-acetylmuramoyl-L-alanyl-D-glutamyl-6-carboxy-L-lysyl-D-alanyl-D-alanine. ATP + UDP-N-acetylmuramoyl-L-alanyl-gamma-D-glutamyl-meso-2,6-diaminopimelate + D-Alanyl-D-alanine <=> ADP + Orthophosphate + UDP-N-acetylmuramoyl-L-alanyl-D-glutamyl-6-carboxy-L-lysyl-D-alanyl-D-alanine (R04617, EC 6.3.2.10). Catalysed by UDP-N-acetylmuramoyl-tripeptide--D-alanyl-D-alanine ligase: HYPDE_23728, HYPDE_32453.
UDP-N-acetylmuramoyl-L-alanyl-D-glutamyl-6-carboxy-L-lysyl-D-alanyl-D-alanine + di-trans,poly-cis-Undecaprenyl phosphate => Undecaprenyl-diphospho-N-acetylmuramoyl-L-alanyl-D-glutamyl-meso-2,6-diaminopimeloyl-D-alanyl-D-alanine. UDP-N-acetylmuramoyl-L-alanyl-D-glutamyl-6-carboxy-L-lysyl-D-alanyl-D-alanine + di-trans,poly-cis-Undecaprenyl phosphate <=> UMP + Undecaprenyl-diphospho-N-acetylmuramoyl-L-alanyl-D-glutamyl-meso-2,6-diaminopimeloyl-D-alanyl-D-alanine (R05630, EC 2.7.8.13). Catalysed by phospho-N-acetylmuramoyl-pentapeptide-transferase: mraY.
Undecaprenyl-diphospho-N-acetylmuramoyl-L-alanyl-D-glutamyl-meso-2,6-diaminopimeloyl-D-alanyl-D-alanine => Undecaprenyl-diphospho-N-acetylmuramoyl-(N-acetylglucosamine)-L-alanyl-D-glutamyl-meso-2,6-diaminopimeloyl-D-alanyl-D-alanine. Undecaprenyl-diphospho-N-acetylmuramoyl-L-alanyl-D-glutamyl-meso-2,6-diaminopimeloyl-D-alanyl-D-alanine + UDP-N-acetyl-alpha-D-glucosamine <=> Undecaprenyl-diphospho-N-acetylmuramoyl-(N-acetylglucosamine)-L-alanyl-D-glutamyl-meso-2,6-diaminopimeloyl-D-alanyl-D-alanine + UDP (R05032, EC 2.4.1.227). Catalysed by UDP-N-acetylglucosamine--N-acetylmuramyl-(pentapeptide) pyrophosphoryl-undecaprenol N-acetylglucosamine transferase: murG.
UDP-N-acetyl-3-(1-carboxyvinyl)-D-glucosamine => UDP-N-acetylmuramate. UDP-N-acetylmuramate + NADP+ <=> UDP-N-acetyl-3-(1-carboxyvinyl)-D-glucosamine + NADPH + H+ (R03192, EC 1.3.1.98). Catalysed by UDP-N-acetylmuramate dehydrogenase: murB.
D-Alanine <=> D-Alanyl-D-alanine. ATP + 2 D-Alanine <=> ADP + Orthophosphate + D-Alanyl-D-alanine (R01150, EC 6.3.2.4). Catalysed by D-alanine-D-alanine ligase: HYPDE_23763.
trans,trans-Farnesyl diphosphate => di-trans,poly-cis-Undecaprenyl diphosphate. trans,trans-Farnesyl diphosphate + 8 Isopentenyl diphosphate <=> di-trans,poly-cis-Undecaprenyl diphosphate + 8 Diphosphate (R06447, EC 2.5.1.31). Catalysed by undecaprenyl diphosphate synthase: HYPDE_28993.
di-trans,poly-cis-Undecaprenyl diphosphate => di-trans,poly-cis-Undecaprenyl phosphate. di-trans,poly-cis-Undecaprenyl diphosphate + H2O <=> di-trans,poly-cis-Undecaprenyl phosphate + Orthophosphate (R05627, EC 3.6.1.27). Catalysed by undecaprenyl-diphosphatase: HYPDE_24508; undecaprenyl-diphosphatase: HYPDE_40373, HYPDE_40583.

Other genes on the map:
HYPDE_23718: peptidoglycan glycosyltransferase [K03587; EC 3.4.16.4]
HYPDE_23743: cell division protein FtsW [K03588; EC 2.4.99.28]
HYPDE_37643: monofunctional biosynthetic peptidoglycan transglycosylase [K03814; EC 2.4.99.28]
HYPDE_22573: penicillin-binding protein, 1A family [K05366; EC 2.4.99.28, 3.4.16.4]
HYPDE_27708: penicillin-binding protein 1A [K05366; EC 2.4.99.28, 3.4.16.4]
HYPDE_32148: penicillin-binding protein [K05366; EC 2.4.99.28, 3.4.16.4]
HYPDE_22748: penicillin-binding protein 1C [K05367; EC 2.4.99.28]
HYPDE_30543: serine-type D-Ala-D-Ala carboxypeptidase [K07258; EC 3.4.16.4]

Name of this pathway: Peptidoglycan biosynthesis - Hyphomicrobium denitrificans 1NES1
KEGG pathway hdt00550
Class: Metabolism > Glycan biosynthesis and metabolism

Peptidoglycan is a macromolecule made of long aminosugar strands cross-linked by short peptides. It forms the cell wall in bacteria surrounding the cytoplasmic membrane. The glycan strands are typically comprised of repeating N-acetylglucosamine (GlcNAc) and N-acetylmuramic acid (MurNAc) disaccharides. Each MurNAc is linked to a peptide of three to five amino acid residues. Disaccharide subunits are first assembled on the cytoplasmic side of the bacterial membrane on a polyisoprenoid anchor (lipid I and II). Polymerization of disaccharide subunits by transglycosylases and cross-linking of glycan strands by transpeptidases occur on the other side of the membrane. Bacterial cell wall biosynthesis inhibitors form a major class of antibiotics.
